Pathway: Two-component system - Microbulbifer sp. SH-1
KEGG pathway micl02020
Organism: Microbulbifer sp. SH-1 (Prokaryotes > Bacteria > other Gammaproteobacteria > Microbulbifer)
Genes are placed on KEGG's reference pathway by orthology. The organism may not use every step.
Only part of this genome's gene assignments is listed here.
Class: Environmental Information Processing > Signal transduction

Interactions and regulation (reference wiring, genes placed by orthology):
* Orthophosphate is linked to phoR (relation type not given).
* phoR activates phoB by phosphorylation.
* narL induces expression of narH and narI.
* Magnesium cation is linked to GNX18_01840 [phoQ] (relation type not given).
* Polymyxin B is linked to GNX18_01840 [phoQ] (relation type not given).
* ntrC induces expression of GNX18_03385 [glnA].
* The complex of cheA + GNX18_09250 [mcp] activates cheB by phosphorylation.
* cheB inhibits GNX18_09250 [mcp] by demethylation.
* GNX18_09245 [cheR] activates GNX18_09250 [mcp] by methylation.

Genes:
* maeA (GNX18_14625): malate dehydrogenase (oxaloacetate-decarboxylating) [K00027; EC 1.1.1.38]
* narH (GNX18_13050): nitrate reductase / nitrite oxidoreductase, beta subunit [K00371; EC 1.7.5.1, 1.7.99.-]
* narI (GNX18_13040): nitrate reductase gamma subunit [K00374; EC 1.7.5.1, 1.7.99.-]
* ccoN (GNX18_02575): cytochrome c oxidase cbb3-type subunit I [K00404; EC 7.1.1.9]
* ccoO (GNX18_02580): cytochrome c oxidase cbb3-type subunit II [K00405]
* ccoP (GNX18_02590): cytochrome c oxidase cbb3-type subunit III [K00406]
* petA (GNX18_00290): ubiquinol-cytochrome c reductase iron-sulfur subunit [K00411; EC 7.1.1.8]
* GNX18_09245: chemotaxis protein CheR [K00575; EC 2.1.1.80]
* GNX18_02290: [protein-PII] uridylyltransferase [K00990; EC 2.7.7.59]
* GNX18_03385: glutamine synthetase [K01915; EC 6.3.1.2]
* dnaA (GNX18_13800): chromosomal replication initiator protein [K02313]
* flgM (GNX18_09190): negative regulator of flagellin synthesis FlgM [K02398]
* flhC (GNX18_09020): flagellar transcriptional activator FlhC [K02402]
* flhD (GNX18_09025): flagellar transcriptional activator FlhD [K02403]
* GNX18_09055: FliC/FljB family flagellin [K02406]
* motA (GNX18_09270): chemotaxis protein MotA [K02556]
* GNX18_18300: response regulator [K02667]
* GNX18_09250: PAS domain-containing protein [K03406]
* cheA (GNX18_09260): two-component system, chemotaxis family, sensor kinase CheA [K03407; EC 2.7.13.3]
* cheB (GNX18_09240): two-component system, chemotaxis family, protein-glutamate methylesterase/glutaminase [K03412; EC 3.1.1.61, 3.5.1.44]
* csrA (GNX18_02490): carbon storage regulator [K03563]
* msrP (GNX18_17815): methionine sulfoxide reductase catalytic subunit [K07147; EC 1.8.-.-]
* GNX18_09405: DUF4880 domain-containing protein [K07165]
* phoR (GNX18_14210): two-component system, OmpR family, phosphate regulon sensor histidine kinase PhoR [K07636; EC 2.7.13.3]
* GNX18_01840: histidine kinase [K07637; EC 2.7.13.3]
* phoB (GNX18_14215): two-component system, OmpR family, phosphate regulon response regulator PhoB [K07657]
* narL (GNX18_13105): two-component system, NarL family, nitrate/nitrite response regulator NarL [K07684]
* ntrC (GNX18_14730): two-component system, NtrC family, nitrogen regulation response regulator GlnG [K07712]
* GNX18_14095: ABC transporter substrate-binding protein [K11688]
* GNX18_11870: TRAP transporter small permease subunit [K11689]
* GNX18_18215: histidine kinase [K14980; EC 2.7.13.3]
* msrQ (GNX18_17820): methionine sulfoxide reductase heme-binding subunit [K17247]
